Tranpsort, Inner Membrane in Klebsiella pneumoniae strain KP12781
Subsystem of iYL1228 strain model KP12781, a genome-scale metabolic model of Klebsiella pneumoniae strain KP12781. It holds 143 reactions and 119 genes.

1. 1,4-alpha-D-glucan transport via ABC system (periplasm)
   1,4-alpha-D-glucan [periplasm] + ATP C10H12N5O13P3 [cytosol] + H2O [cytosol] => 1,4-alpha-D-glucan [cytosol] + ADP C10H12N5O10P2 [cytosol] + H+ [cytosol] + Phosphate [cytosol]
   Genes: malE [KPN_04423] and malG [KPN_04421] and malK [KPN_04424] and malF [KPN_04422]

2. 2-Acyl-sn-glycero-3-phosphatidate (n-C12:0) transporter via facilitated diffusion (periplasm)
   2-dodecanoyl-sn-glycerol 3-phosphate [periplasm] => 2-dodecanoyl-sn-glycerol 3-phosphate [cytosol]
   Genes: ygeD [KPN_03244]

3. 2-Acyl-sn-glycero-3-phosphatidate (n-C14:0) transporter via facilitated diffusion (periplasm)
   2-tetradecanoyl-sn-glycerol 3-phosphate [periplasm] => 2-tetradecanoyl-sn-glycerol 3-phosphate [cytosol]
   Genes: ygeD [KPN_03244]

4. 2-Acyl-sn-glycero-3-phosphatidate (n-C14:1) transporter via facilitated diffusion (periplasm)
   2-tetradec-7-enoyl-sn-glycerol 3-phosphate [periplasm] => 2-tetradec-7-enoyl-sn-glycerol 3-phosphate [cytosol]
   Genes: ygeD [KPN_03244]

5. 2-Acyl-sn-glycero-3-phosphatidate (n-C16:0) transporter via facilitated diffusion (periplasm)
   2-hexadecanoyl-sn-glycerol 3-phosphate [periplasm] => 2-hexadecanoyl-sn-glycerol 3-phosphate [cytosol]
   Genes: ygeD [KPN_03244]

6. 2-Acyl-sn-glycero-3-phosphatidate (n-C16:1) transporter via facilitated diffusion (periplasm)
   2-hexadec-9-enoyl-sn-glycerol 3-phosphate [periplasm] => 2-hexadec-9-enoyl-sn-glycerol 3-phosphate [cytosol]
   Genes: ygeD [KPN_03244]

7. 2-Acyl-sn-glycero-3-phosphatidate (n-C18:0) transporter via facilitated diffusion (periplasm)
   2-octadecanoyl-sn-glycerol 3-phosphate [periplasm] => 2-octadecanoyl-sn-glycerol 3-phosphate [cytosol]
   Genes: ygeD [KPN_03244]

8. 2-Acyl-sn-glycero-3-phosphatidate (n-C18:1) transporter via facilitated diffusion (periplasm)
   2-octadec-11-enoyl-sn-glycerol 3-phosphate [periplasm] => 2-octadec-11-enoyl-sn-glycerol 3-phosphate [cytosol]
   Genes: ygeD [KPN_03244]

9. 2-Acyl-sn-glycero-3-phosphoethanolamine (n-C12:0) transporter via facilitated diffusion (periplasm)
   2-Acyl-sn-glycero-3-phosphoethanolamine (n-C12:0) [periplasm] => 2-Acyl-sn-glycero-3-phosphoethanolamine (n-C12:0) [cytosol]
   Genes: ygeD [KPN_03244]

10. 2-Acyl-sn-glycero-3-phosphoethanolamine (n-C14:0) transporter via facilitated diffusion (periplasm)
   2-Acyl-sn-glycero-3-phosphoethanolamine (n-C14:0) [periplasm] => 2-Acyl-sn-glycero-3-phosphoethanolamine (n-C14:0) [cytosol]
   Genes: ygeD [KPN_03244]

11. 2-Acyl-sn-glycero-3-phosphoethanolamine (n-C14:1) transporter via facilitated diffusion (periplasm)
   2-Acyl-sn-glycero-3-phosphoethanolamine (n-C14:1) [periplasm] => 2-Acyl-sn-glycero-3-phosphoethanolamine (n-C14:1) [cytosol]
   Genes: ygeD [KPN_03244]

12. 2-Acyl-sn-glycero-3-phosphoethanolamine (n-C16:0) transporter via facilitated diffusion (periplasm)
   2-Acyl-sn-glycero-3-phosphoethanolamine (n-C16:0) [periplasm] => 2-Acyl-sn-glycero-3-phosphoethanolamine (n-C16:0) [cytosol]
   Genes: ygeD [KPN_03244]

13. 2-Acyl-sn-glycero-3-phosphoethanolamine (n-C16:1) transporter via facilitated diffusion (periplasm)
   2-Acyl-sn-glycero-3-phosphoethanolamine (n-C16:1) [periplasm] => 2-Acyl-sn-glycero-3-phosphoethanolamine (n-C16:1) [cytosol]
   Genes: ygeD [KPN_03244]

14. 2-Acyl-sn-glycero-3-phosphoethanolamine (n-C18:0) transporter via facilitated diffusion (periplasm)
   2-Acyl-sn-glycero-3-phosphoethanolamine (n-C18:0) [periplasm] => 2-Acyl-sn-glycero-3-phosphoethanolamine (n-C18:0) [cytosol]
   Genes: ygeD [KPN_03244]

15. 2-Acyl-sn-glycero-3-phosphoethanolamine (n-C18:1) transporter via facilitated diffusion (periplasm)
   2-Acyl-sn-glycero-3-phosphoethanolamine (n-C18:1) [periplasm] => 2-Acyl-sn-glycero-3-phosphoethanolamine (n-C18:1) [cytosol]
   Genes: ygeD [KPN_03244]

16. 2-Acyl-sn-glycero-3-phosphoglycerol (n-C12:0) transporter via facilitated diffusion (periplasm)
   2-Acyl-sn-glycero-3-phosphoglycerol (n-C12:0) [periplasm] => 2-Acyl-sn-glycero-3-phosphoglycerol (n-C12:0) [cytosol]
   Genes: ygeD [KPN_03244]

17. 2-Acyl-sn-glycero-3-phosphoglycerol (n-C14:0) transporter via facilitated diffusion (periplasm)
   2-Acyl-sn-glycero-3-phosphoglycerol (n-C14:0) [periplasm] => 2-Acyl-sn-glycero-3-phosphoglycerol (n-C14:0) [cytosol]
   Genes: ygeD [KPN_03244]

18. 2-Acyl-sn-glycero-3-phosphoglycerol (n-C14:1) transporter via facilitated diffusion (periplasm)
   2-Acyl-sn-glycero-3-phosphoglycerol (n-C14:1) [periplasm] => 2-Acyl-sn-glycero-3-phosphoglycerol (n-C14:1) [cytosol]
   Genes: ygeD [KPN_03244]

19. 2-Acyl-sn-glycero-3-phosphoglycerol (n-C16:0) transporter via facilitated diffusion (periplasm)
   2-Acyl-sn-glycero-3-phosphoglycerol (n-C16:0) [periplasm] => 2-Acyl-sn-glycero-3-phosphoglycerol (n-C16:0) [cytosol]
   Genes: ygeD [KPN_03244]

20. 2-Acyl-sn-glycero-3-phosphoglycerol (n-C16:1) transporter via facilitated diffusion (periplasm)
   2-Acyl-sn-glycero-3-phosphoglycerol (n-C16:1) [periplasm] => 2-Acyl-sn-glycero-3-phosphoglycerol (n-C16:1) [cytosol]
   Genes: ygeD [KPN_03244]

21. 2-Acyl-sn-glycero-3-phosphoglycerol (n-C18:0) transporter via facilitated diffusion (periplasm)
   2-Acyl-sn-glycero-3-phosphoglycerol (n-C18:0) [periplasm] => 2-Acyl-sn-glycero-3-phosphoglycerol (n-C18:0) [cytosol]
   Genes: ygeD [KPN_03244]

22. 2-Acyl-sn-glycero-3-phosphoglycerol (n-C18:1) transporter via facilitated diffusion (periplasm)
   2-Acyl-sn-glycero-3-phosphoglycerol (n-C18:1) [periplasm] => 2-Acyl-sn-glycero-3-phosphoglycerol (n-C18:1) [cytosol]
   Genes: ygeD [KPN_03244]

23. 4-aminobutyrate transport in via proton symport (periplasm)
   4-Aminobutanoate [periplasm] + H+ [periplasm] => 4-Aminobutanoate [cytosol] + H+ [cytosol]
   Genes: gabP [KPN_00254]

24. N-Acetyl-D-glucosamine transport via PEP:Pyr PTS  (periplasm)
   N-Acetyl-D-glucosamine [periplasm] + Phosphoenolpyruvate [cytosol] => N-Acetyl-D-glucosamine 6-phosphate [cytosol] + Pyruvate [cytosol]
   Genes: (crr [KPN_02764] and ptsG [KPN_01099] and ptsI [KPN_02763] and ptsH [KPN_02762]) or (nagE [KPN_00700] and ptsI [KPN_02763] and ptsH [KPN_02762])

25. N-acetylmuramate transport via PEP:Pyr PTS (periplasm)
   N-Acetylmuramate [periplasm] + Phosphoenolpyruvate [cytosol] => N-acetylmuramate 6-phosphate [cytosol] + Pyruvate [cytosol]
   Genes: crr [KPN_02764] and ptsI [KPN_02763] and KPN_04044 and ptsH [KPN_02762]

26. O-Acetyl-L-serine export via facilitated transport
   O-Acetyl-L-serine [cytosol] => O-Acetyl-L-serine [periplasm]
   Genes: eamA [KPN_01622] or KPN_00233

27. Na+/Acetate symport (periplasm)
   Acetate [periplasm] + Sodium [periplasm] => Acetate [cytosol] + Sodium [cytosol]
   Genes: actP [KPN_04476]

28. Adenosine transport in via proton symport (periplasm)
   Adenosine [periplasm] + H+ [periplasm] => Adenosine [cytosol] + H+ [cytosol]
   Genes: nupG [KPN_03396] or nupC [KPN_02744]

29. Adenosylcobalamin transport via ABC system (periplasm)
   Adenosylcobalamin [periplasm] + ATP C10H12N5O13P3 [cytosol] + H2O [cytosol] => Adenosylcobalamin [cytosol] + ADP C10H12N5O10P2 [cytosol] + H+ [cytosol] + Phosphate [cytosol]
   Genes: yadT [KPN_00173] and btuC [KPN_02169] and btuD [KPN_02166]

30. 2-oxoglutarate reversible transport via symport (periplasm)
   2-Oxoglutarate [periplasm] + H+ [periplasm] <=> 2-Oxoglutarate [cytosol] + H+ [cytosol]
   Genes: kgtP [KPN_02910]

31. D-alanyl-D-alanine (DalaDala) transport via ABC system (periplasm)
   D-Alanyl-D-alanine [periplasm] + ATP C10H12N5O13P3 [cytosol] + H2O [cytosol] => ADP C10H12N5O10P2 [cytosol] + D-Alanyl-D-alanine [cytosol] + H+ [cytosol] + Phosphate [cytosol]
   Genes: dppD [KPN_03896] and dppF [KPN_03895] and dppA [KPN_03899] and dppB [KPN_03898] and dppC [KPN_03897]

32. L-alanine transport in via proton symport (periplasm)
   L-Alanine [periplasm] + H+ [periplasm] => L-Alanine [cytosol] + H+ [cytosol]
   Genes: cycA [KPN_04601]

33. L-alanine transport in via sodium symport (periplasm)
   L-Alanine [periplasm] + Sodium [periplasm] => L-Alanine [cytosol] + Sodium [cytosol]
   Genes: yaaJ [KPN_00007]

34. Aerobactin transport via ABC system (periplasm)
   Aerobactin [periplasm] + ATP C10H12N5O13P3 [cytosol] + H2O [cytosol] => ADP C10H12N5O10P2 [cytosol] + Aerobactin [cytosol] + H+ [cytosol] + Phosphate [cytosol]
   Genes: fhuC [KPN_00166] and fhuD [KPN_00167] and fhuB [KPN_00168]

35. L-ascorbate transport via PEP:Pyr PTS (periplasm)
   L-Ascorbate [periplasm] + Phosphoenolpyruvate [cytosol] => L-ascorbate-6-phosphate [cytosol] + Pyruvate [cytosol]
   Genes: ptxA [KPN_04588] and ulaA [KPN_04586] and sgaB [KPN_04587] and ptsI [KPN_02763] and ptsH [KPN_02762]

36. L-asparagine reversible transport via proton symport (periplasm)
   L-Asparagine [periplasm] + H+ [periplasm] <=> L-Asparagine [cytosol] + H+ [cytosol]
   Genes: ansP [KPN_01906]

37. Arsenite efflux via ATP hydrolysis (periplasm), EC 3.6.3.16
   Arsenite [cytosol] + ATP C10H12N5O13P3 [cytosol] + H2O [cytosol] => ADP C10H12N5O10P2 [cytosol] + Arsenite [periplasm] + H+ [cytosol] + Phosphate [cytosol]
   Genes: arsB [KPN_03304]

38. L-aspartate transport via ABC system (periplasm), EC 3.6.3.21
   L-Aspartate [periplasm] + ATP C10H12N5O13P3 [cytosol] + H2O [cytosol] => ADP C10H12N5O10P2 [cytosol] + L-Aspartate [cytosol] + H+ [cytosol] + Phosphate [cytosol]
   Genes: gltL [KPN_00678] and gltJ [KPN_00680] and gltK [KPN_00679] and gltI [KPN_00681]

39. Aspartate transport via proton symport (2 H) (periplasm)
   L-Aspartate [periplasm] + 2 H+ [periplasm] => L-Aspartate [cytosol] + 2 H+ [cytosol]
   Genes: dctA [KPN_03878]

40. L-asparate transport via proton symport (3 H) (periplasm)
   L-Aspartate [periplasm] + 3 H+ [periplasm] => L-Aspartate [cytosol] + 3 H+ [cytosol]
   Genes: dcuA [KPN_04528] or dcuB [KPN_04367]

41. L-aspartate transport in via proton symport (periplasm)
   L-Aspartate [periplasm] + H+ [periplasm] => L-Aspartate [cytosol] + H+ [cytosol]
   Genes: gltP [KPN_04480]

42. Beta-alanine transport in via proton symport (periplasm)
   Beta-Alanine [periplasm] + H+ [periplasm] => Beta-Alanine [cytosol] + H+ [cytosol]
   Genes: cycA [KPN_04601]

43. Butanesulfonate transport via ABC system (periplasm)
   ATP C10H12N5O13P3 [cytosol] + Butanesulfonate [periplasm] + H2O [cytosol] => ADP C10H12N5O10P2 [cytosol] + Butanesulfonate [cytosol] + H+ [cytosol] + Phosphate [cytosol]
   Genes: (ssuA [KPN_00972] and ssuC [KPN_00970] and ssuB [KPN_00969]) or (tauA [KPN_00311] and tauB [KPN_00312] and tauC [KPN_00313])

44. Cobinamide transport via ABC system (uptake, periplasm), EC 3.6.3.33
   ATP C10H12N5O13P3 [cytosol] + Cobinamide [periplasm] + H2O [cytosol] => ADP C10H12N5O10P2 [cytosol] + Cobinamide [cytosol] + H+ [cytosol] + Phosphate [cytosol]
   Genes: yadT [KPN_00173] and btuC [KPN_02169] and btuD [KPN_02166]

45. Cob(1)alamin transport via ABC system (periplasm), EC 3.6.3.33
   ATP C10H12N5O13P3 [cytosol] + Cob(I)alamin [periplasm] + H2O [cytosol] => ADP C10H12N5O10P2 [cytosol] + Cob(I)alamin [cytosol] + H+ [cytosol] + Phosphate [cytosol]
   Genes: yadT [KPN_00173] and btuC [KPN_02169] and btuD [KPN_02166]

46. L-Cysteinylglycine (Cys-Gly) transport via ABC system (periplasm)
   ATP C10H12N5O13P3 [cytosol] + Cys Gly C5H10N2O3S [periplasm] + H2O [cytosol] => ADP C10H12N5O10P2 [cytosol] + Cys Gly C5H10N2O3S [cytosol] + H+ [cytosol] + Phosphate [cytosol]
   Genes: dppD [KPN_03896] and dppF [KPN_03895] and dppA [KPN_03899] and dppB [KPN_03898] and dppC [KPN_03897]

47. Choline transport via ABC system (periplasm)
   ATP C10H12N5O13P3 [cytosol] + Choline C5H14NO [periplasm] + H2O [cytosol] => ADP C10H12N5O10P2 [cytosol] + Choline C5H14NO [cytosol] + H+ [cytosol] + Phosphate [cytosol]
   Genes: yehX [KPN_02565] and yehY [KPN_02566] and yehW [KPN_02564] and yehZ [KPN_02567]

48. Coprogen transport via ABC system (periplasm)
   ATP C10H12N5O13P3 [cytosol] + Coprogen [periplasm] + H2O [cytosol] => ADP C10H12N5O10P2 [cytosol] + Coprogen [cytosol] + H+ [cytosol] + Phosphate [cytosol]
   Genes: fhuC [KPN_00166] and fhuD [KPN_00167] and fhuB [KPN_00168]

49. D-carnitine transport via ABC system (periplasm)
   ATP C10H12N5O13P3 [cytosol] + D-Carnitine [periplasm] + H2O [cytosol] => ADP C10H12N5O10P2 [cytosol] + D-Carnitine [cytosol] + H+ [cytosol] + Phosphate [cytosol]
   Genes: proW [KPN_03009] and proV [KPN_03008] and proX [KPN_03010]

50. D-carnitine outward transport (H+ antiport)
   D-Carnitine [periplasm] + H+ [periplasm] <=> D-Carnitine [cytosol] + H+ [cytosol]
   Genes: proP [KPN_04503]

51. L-carnitine transport via ABC system (periplasm)
   ATP C10H12N5O13P3 [cytosol] + L-Carnitine [periplasm] + H2O [cytosol] => ADP C10H12N5O10P2 [cytosol] + L-Carnitine [cytosol] + H+ [cytosol] + Phosphate [cytosol]
   Genes: proV [KPN_03008] and proW [KPN_03009] and proX [KPN_03010]

52. L-carnitine outward transport (H+ antiport)
   L-Carnitine [periplasm] + H+ [periplasm] <=> L-Carnitine [cytosol] + H+ [cytosol]
   Genes: proP [KPN_04503]

53. Crotonobetaine transport via ABC system (periplasm)
   ATP C10H12N5O13P3 [cytosol] + Crotonobetaine [periplasm] + H2O [cytosol] => ADP C10H12N5O10P2 [cytosol] + Crotonobetaine [cytosol] + H+ [cytosol] + Phosphate [cytosol]
   Genes: proV [KPN_03008] and proW [KPN_03009] and proX [KPN_03010]

54. Cronobetaine outward transport (H+ antiport)
   Crotonobetaine [periplasm] + H+ [periplasm] <=> Crotonobetaine [cytosol] + H+ [cytosol]
   Genes: proP [KPN_04503]

55. Cyanate transport via proton symport (periplasm)
   Cyanate [periplasm] + H+ [periplasm] => Cyanate [cytosol] + H+ [cytosol]
   Genes: KPN_02734

56. L-cysteine export via facilitated transport
   L-Cysteine [cytosol] => L-Cysteine [periplasm]
   Genes: KPN_00233 or eamA [KPN_01622]

57. Cytidine transport in via proton symport (periplasm)
   Cytidine [periplasm] + H+ [periplasm] => Cytidine [cytosol] + H+ [cytosol]
   Genes: nupG [KPN_03396] or nupC [KPN_02744]

58. D-lactate transport via proton symport (periplasm)
   H+ [periplasm] + D-Lactate [periplasm] <=> H+ [cytosol] + D-Lactate [cytosol]
   Genes: lldP [KPN_03947]

59. Deoxyadenosine transport in via proton symport (periplasm)
   Deoxyadenosine [periplasm] + H+ [periplasm] => Deoxyadenosine [cytosol] + H+ [cytosol]
   Genes: nupC [KPN_02744] or nupG [KPN_03396]

60. D-alanine transport in via proton symport (periplasm)
   D-Alanine [periplasm] + H+ [periplasm] => D-Alanine [cytosol] + H+ [cytosol]
   Genes: cycA [KPN_04601]

61. Deoxycytidine transport in via proton symport (periplasm)
   Deoxycytidine [periplasm] + H+ [periplasm] => Deoxycytidine [cytosol] + H+ [cytosol]
   Genes: nupG [KPN_03396] or nupC [KPN_02744]

62. Deoxyguanosine transport in via proton symport (periplasm)
   Deoxyguanosine [periplasm] + H+ [periplasm] => Deoxyguanosine [cytosol] + H+ [cytosol]
   Genes: nupG [KPN_03396]

63. Deoxyinosine transport in via proton symport (periplasm)
   Deoxyinosine [periplasm] + H+ [periplasm] => Deoxyinosine [cytosol] + H+ [cytosol]
   Genes: nupG [KPN_03396]

64. D-serine transport in via proton symport (periplasm)
   H+ [periplasm] + D-Serine [periplasm] => H+ [cytosol] + D-Serine [cytosol]
   Genes: cycA [KPN_04601]

65. Deoxyuridine transport in via proton symport (periplasm)
   Deoxyuridine [periplasm] + H+ [periplasm] => Deoxyuridine [cytosol] + H+ [cytosol]
   Genes: nupC [KPN_02744] or nupG [KPN_03396]

66. Ethanesulfonate transport via ABC system (periplasm)
   ATP C10H12N5O13P3 [cytosol] + Ethanesulfonate [periplasm] + H2O [cytosol] => ADP C10H12N5O10P2 [cytosol] + Ethanesulfonate [cytosol] + H+ [cytosol] + Phosphate [cytosol]
   Genes: ssuA [KPN_00972] and ssuC [KPN_00970] and ssuB [KPN_00969]

67. Fructose-6-phosphate transport via phosphate antiport (periplasm)
   D-Fructose 6-phosphate [periplasm] + 2 Phosphate [cytosol] => D-Fructose 6-phosphate [cytosol] + 2 Phosphate [periplasm]
   Genes: uhpT [KPN_04069]

68. Enterochelin transport (secretion)
   Enterochelin [cytosol] + H+ [periplasm] => Enterochelin [periplasm] + H+ [cytosol]
   Genes: ybdA [KPN_00609]

69. D-fructose transport via PEP:Pyr PTS (periplasm)
   D-Fructose [periplasm] + Phosphoenolpyruvate [cytosol] => D-Fructose 1-phosphate [cytosol] + Pyruvate [cytosol]
   Genes: fruA [KPN_02598] and fruB [KPN_02600] and ptsI [KPN_02763] and ptsH [KPN_02762]

70. L-fucose transport via proton symport (periplasm)
   L-Fucose [periplasm] + H+ [periplasm] <=> L-Fucose [cytosol] + H+ [cytosol]
   Genes: fucP [KPN_03152]

71. Fumarate transport via proton symport (2 H) (periplasm)
   Fumarate [periplasm] + 2 H+ [periplasm] => Fumarate [cytosol] + 2 H+ [cytosol]
   Genes: dctA [KPN_03878]

72. Fumarate transport via proton symport (3 H) (periplasm)
   Fumarate [periplasm] + 3 H+ [periplasm] => Fumarate [cytosol] + 3 H+ [cytosol]
   Genes: dcuB [KPN_04367] or dcuA [KPN_04528] or dcuC [KPN_00654]

73. Sn-glycerol-3-phosphocholine transport via ABC system (periplasm)
   ATP C10H12N5O13P3 [cytosol] + Sn-Glycero-3-phosphocholine [periplasm] + H2O [cytosol] => ADP C10H12N5O10P2 [cytosol] + Sn-Glycero-3-phosphocholine [cytosol] + H+ [cytosol] + Phosphate [cytosol]
   Genes: ugpA [KPN_03812] and ugpC [KPN_03810] and ugpE [KPN_03811] and ugpB [KPN_03813]

74. Sn-glycerol-3-phosphoethanolamine transport via ABC system (periplasm)
   ATP C10H12N5O13P3 [cytosol] + Sn-Glycero-3-phosphoethanolamine [periplasm] + H2O [cytosol] => ADP C10H12N5O10P2 [cytosol] + Sn-Glycero-3-phosphoethanolamine [cytosol] + H+ [cytosol] + Phosphate [cytosol]
   Genes: ugpA [KPN_03812] and ugpC [KPN_03810] and ugpE [KPN_03811] and ugpB [KPN_03813]

75. Sn-glycerol-3-phosphoglycerol transport via ABC system (periplasm)
   ATP C10H12N5O13P3 [cytosol] + Glycerophosphoglycerol [periplasm] + H2O [cytosol] => ADP C10H12N5O10P2 [cytosol] + Glycerophosphoglycerol [cytosol] + H+ [cytosol] + Phosphate [cytosol]
   Genes: ugpA [KPN_03812] and ugpC [KPN_03810] and ugpE [KPN_03811] and ugpB [KPN_03813]

76. Sn-glycerol-3-phosphoethanolamine transport via ABC system (periplasm)
   ATP C10H12N5O13P3 [cytosol] + Sn-Glycero-3-phospho-1-inositol [periplasm] + H2O [cytosol] => ADP C10H12N5O10P2 [cytosol] + Sn-Glycero-3-phospho-1-inositol [cytosol] + H+ [cytosol] + Phosphate [cytosol]
   Genes: ugpA [KPN_03812] and ugpC [KPN_03810] and ugpE [KPN_03811] and ugpB [KPN_03813]

77. Sn-glycerol-3-phosphoserine transport via ABC system (periplasm)
   ATP C10H12N5O13P3 [cytosol] + Glycerophosphoserine [periplasm] + H2O [cytosol] => ADP C10H12N5O10P2 [cytosol] + Glycerophosphoserine [cytosol] + H+ [cytosol] + Phosphate [cytosol]
   Genes: ugpA [KPN_03812] and ugpC [KPN_03810] and ugpE [KPN_03811] and ugpB [KPN_03813]

78. Glucose-6-phosphate transport via phosphate antiport (periplasm)
   D-Glucose 6-phosphate [periplasm] + 2 Phosphate [cytosol] => D-Glucose 6-phosphate [cytosol] + 2 Phosphate [periplasm]
   Genes: uhpT [KPN_04069]

79. L-galactonate transport via proton symport (periplasm)
   L-Galactonate [periplasm] + H+ [periplasm] => L-Galactonate [cytosol] + H+ [cytosol]
   Genes: KPN_01586

80. D-galactonate transport via proton symport (periplasm)
   D-Galactonate [periplasm] + H+ [periplasm] => D-Galactonate [cytosol] + H+ [cytosol]
   Genes: dgoT [KPN_04094]

81. D-galactarte transport via proton symport, reversible (periplasm)
   D-Galactarate [periplasm] + H+ [periplasm] <=> D-Galactarate [cytosol] + H+ [cytosol]
   Genes: gudP [KPN_03132] or garP [KPN_03539]

82. D-galacturonate transport via proton symport, reversible (periplasm)
   D-Galacturonate [periplasm] + H+ [periplasm] <=> D-Galacturonate [cytosol] + H+ [cytosol]
   Genes: exuT [KPN_03521]

83. D-galactose transport via ABC system (periplasm), EC 3.6.3.17
   ATP C10H12N5O13P3 [cytosol] + D-Galactose [periplasm] + H2O [cytosol] => ADP C10H12N5O10P2 [cytosol] + D-Galactose [cytosol] + H+ [cytosol] + Phosphate [cytosol]
   Genes: mglC [KPN_02586] and mglA [KPN_02587] and mglB [KPN_02588]

84. D-galactose transport in via proton symport (periplasm)
   D-Galactose [periplasm] + H+ [periplasm] => D-Galactose [cytosol] + H+ [cytosol]
   Genes: galP [KPN_03376]

85. D-Glucosamine 6-phosphate transport via phosphate antiport (periplasm)
   D-Glucosamine 6-phosphate [periplasm] + 2 Phosphate [cytosol] => D-Glucosamine 6-phosphate [cytosol] + 2 Phosphate [periplasm]
   Genes: uhpT [KPN_04069]

86. D-gluconate transport via proton symport, reversible (periplasm)
   D-Gluconate [periplasm] + H+ [periplasm] <=> D-Gluconate [cytosol] + H+ [cytosol]
   Genes: gntU [KPN_03800] or gntT [KPN_03785]

87. D-glucarate transport via proton symport, reversible (periplasm)
   D-Glucarate [periplasm] + H+ [periplasm] <=> D-Glucarate [cytosol] + H+ [cytosol]
   Genes: gudP [KPN_03132] or garP [KPN_03539]

88. D-glucuronate transport via proton symport, reversible (periplasm)
   D-Glucuronate [periplasm] + H+ [periplasm] <=> D-Glucuronate [cytosol] + H+ [cytosol]
   Genes: exuT [KPN_03521]

89. D-glucose transport via ABC system (periplasm), EC 3.6.3.17
   ATP C10H12N5O13P3 [cytosol] + D-Glucose [periplasm] + H2O [cytosol] => ADP C10H12N5O10P2 [cytosol] + D-Glucose [cytosol] + H+ [cytosol] + Phosphate [cytosol]
   Genes: mglC [KPN_02586] and mglA [KPN_02587] and mglB [KPN_02588]

90. D-glucose transport via PEP:Pyr PTS (periplasm)
   D-Glucose [periplasm] + Phosphoenolpyruvate [cytosol] => D-Glucose 6-phosphate [cytosol] + Pyruvate [cytosol]
   Genes: (crr [KPN_02764] and ptsI [KPN_02763] and malX [KPN_01512] and ptsH [KPN_02762]) or (crr [KPN_02764] and ptsI [KPN_02763] and ptsG [KPN_01099] and ptsH [KPN_02762])

91. D-glucose transport in via proton symport (periplasm)
   D-Glucose [periplasm] + H+ [periplasm] => D-Glucose [cytosol] + H+ [cytosol]
   Genes: galP [KPN_03376]

92. L-glutamate transport via ABC system (periplasm), EC 3.6.3.21
   ATP C10H12N5O13P3 [cytosol] + L-Glutamate [periplasm] + H2O [cytosol] => ADP C10H12N5O10P2 [cytosol] + L-Glutamate [cytosol] + H+ [cytosol] + Phosphate [cytosol]
   Genes: gltJ [KPN_00680] and gltL [KPN_00678] and gltK [KPN_00679] and gltI [KPN_00681]

93. L-glutamate transport via proton symport, reversible (periplasm)
   L-Glutamate [periplasm] + H+ [periplasm] <=> L-Glutamate [cytosol] + H+ [cytosol]
   Genes: gltP [KPN_04480]

94. Na+/glutamate symport (periplasm)
   L-Glutamate [periplasm] + Sodium [periplasm] => L-Glutamate [cytosol] + Sodium [cytosol]
   Genes: gltS [KPN_04012]

95. Glyceraldehyde facilitated diffusion (periplasm)
   D-Glyceraldehyde [periplasm] <=> D-Glyceraldehyde [cytosol]
   Genes: glpF [KPN_03485] or glpF [KPN_04010]

96. Glycine betaine transport via ABC system (periplasm)
   ATP C10H12N5O13P3 [cytosol] + Glycine betaine [periplasm] + H2O [cytosol] => ADP C10H12N5O10P2 [cytosol] + Glycine betaine [cytosol] + H+ [cytosol] + Phosphate [cytosol]
   Genes: yehX [KPN_02565] and yehY [KPN_02566] and yehW [KPN_02564] and yehZ [KPN_02567]

97. Sn-Glycerol 3-phosphate transport via ABC system (periplasm), EC 3.6.3.20
   ATP C10H12N5O13P3 [cytosol] + Glycerol 3-phosphate [periplasm] + H2O [cytosol] => ADP C10H12N5O10P2 [cytosol] + Glycerol 3-phosphate [cytosol] + H+ [cytosol] + Phosphate [cytosol]
   Genes: ugpA [KPN_03812] and ugpC [KPN_03810] and ugpE [KPN_03811] and ugpB [KPN_03813]

98. Glycerol-3-phosphate : phosphate antiporter (periplasm)
   Glycerol 3-phosphate [periplasm] + Phosphate [cytosol] => Glycerol 3-phosphate [cytosol] + Phosphate [periplasm]
   Genes: glpT [KPN_02646]

99. D-glycerate transport via proton symport, reversible (periplasm)
   (R)-Glycerate [periplasm] + H+ [periplasm] <=> (R)-Glycerate [cytosol] + H+ [cytosol]
   Genes: gudP [KPN_03132] or garP [KPN_03539]

100. Glycolate transport via proton symport, reversible (periplasm)
   Glycolate C2H3O3 [periplasm] + H+ [periplasm] <=> Glycolate C2H3O3 [cytosol] + H+ [cytosol]
   Genes: lldP [KPN_03947]

101. Glycolate transport via sodium symport (periplasm)
   Glycolate C2H3O3 [periplasm] + Sodium [periplasm] => Glycolate C2H3O3 [cytosol] + Sodium [cytosol]
   Genes: actP [KPN_04476]

102. Glycerol transport via channel (periplasm)
   Glycerol [cytosol] <=> Glycerol [periplasm]
   Genes: glpF [KPN_03485] or glpF [KPN_04010]

103. Glycine transport in via proton symport (periplasm)
   Glycine [periplasm] + H+ [periplasm] => Glycine [cytosol] + H+ [cytosol]
   Genes: cycA [KPN_04601]

104. Glycine transport in via sodium symport (periplasm)
   Glycine [periplasm] + Sodium [periplasm] => Glycine [cytosol] + Sodium [cytosol]
   Genes: yaaJ [KPN_00007]

105. Guanosine transport in via proton symport (periplasm)
   Guanosine [periplasm] + H+ [periplasm] => Guanosine [cytosol] + H+ [cytosol]
   Genes: nupG [KPN_03396]

106. Reduced glutathione via ABC system (periplasm)
   ATP C10H12N5O13P3 [cytosol] + Reduced glutathione [periplasm] + H2O [cytosol] => ADP C10H12N5O10P2 [cytosol] + Reduced glutathione [cytosol] + H+ [cytosol] + Phosphate [cytosol]
   Genes: yliC [KPN_00864] and yliD [KPN_00865] and yliB [KPN_00863] and yliA [KPN_00862]

107. H2O transport via diffusion (periplasm)
   H2O [periplasm] <=> H2O [cytosol]
   Genes: aqpZ [KPN_00909]

108. 3-hydroxycinnamic acid transport via proton symport, reversible (periplasm)
   3-hydroxycinnamic acid [periplasm] + H+ [periplasm] <=> 3-hydroxycinnamic acid [cytosol] + H+ [cytosol]
   Genes: mhpT [KPN_02116]

109. L-histidine transport via ABC system (periplasm), EC 3.6.3.21
   ATP C10H12N5O13P3 [cytosol] + H2O [cytosol] + L-Histidine [periplasm] => ADP C10H12N5O10P2 [cytosol] + H+ [cytosol] + L-Histidine [cytosol] + Phosphate [cytosol]
   Genes: hisQ [KPN_02698] and hisM [KPN_02697] and hisJ [KPN_02699] and hisP [KPN_02696]

110. L-histidine reversible transport via proton symport (periplasm)
   H+ [periplasm] + L-Histidine [periplasm] <=> H+ [cytosol] + L-Histidine [cytosol]
   Genes: aroP [KPN_00116]

111. L-homoserineserine efflux via proton symport
   H+ [periplasm] + L-Homoserine [cytosol] => H+ [cytosol] + L-Homoserine [periplasm]
   Genes: ybiF [KPN_00842] or rhtB [KPN_04320]

112. 3-(3-hydroxyphenyl)propionate transport via proton symport, reversible (periplasm)
   3-(3-hydroxy-phenyl)propionate [periplasm] + H+ [periplasm] <=> 3-(3-hydroxy-phenyl)propionate [cytosol] + H+ [cytosol]
   Genes: mhpT [KPN_02116]

113. L-isoleucine reversible transport via proton symport (periplasm)
   H+ [periplasm] + L-Isoleucine [periplasm] <=> H+ [cytosol] + L-Isoleucine [cytosol]
   Genes: brnQ [KPN_00342]

114. Inosine transport in via proton symport (periplasm)
   H+ [periplasm] + Inosine [periplasm] => H+ [cytosol] + Inosine [cytosol]
   Genes: nupG [KPN_03396]

115. Isethionate transport via ABC system (periplasm)
   ATP C10H12N5O13P3 [cytosol] + H2O [cytosol] + Isethionic acid [periplasm] => ADP C10H12N5O10P2 [cytosol] + H+ [cytosol] + Isethionic acid [cytosol] + Phosphate [cytosol]
   Genes: (ssuA [KPN_00972] and ssuC [KPN_00970] and ssuB [KPN_00969]) or (tauA [KPN_00311] and tauB [KPN_00312] and tauC [KPN_00313])

116. KDO(2)-lipid IV A transport via ABC system (periplasm)
   ATP C10H12N5O13P3 [cytosol] + H2O [cytosol] + KDO(2)-lipid IV(A) [cytosol] => ADP C10H12N5O10P2 [cytosol] + H+ [cytosol] + KDO(2)-lipid IV(A) [periplasm] + Phosphate [cytosol]
   Genes: msbA [KPN_00941]

117. L-lactate reversible transport via proton symport (periplasm)
   H+ [periplasm] + L-Lactate [periplasm] <=> H+ [cytosol] + L-Lactate [cytosol]
   Genes: lldP [KPN_03947]

118. L-leucine reversible transport via proton symport (periplasm)
   H+ [periplasm] + L-Leucine [periplasm] <=> H+ [cytosol] + L-Leucine [cytosol]
   Genes: brnQ [KPN_00342]

119. L-Lyxose transport via proton symport (periplasm)
   H+ [periplasm] + L-Lyxose [periplasm] => H+ [cytosol] + L-Lyxose [cytosol]
   Genes: rhaT [KPN_04216]

120. D-Malate transport via proton symport (2 H) (periplasm)
   2 H+ [periplasm] + D-Malate [periplasm] => 2 H+ [cytosol] + D-Malate [cytosol]
   Genes: dctA [KPN_03878]

121. Maltohexaose transport via ABC system (periplasm)
   ATP C10H12N5O13P3 [cytosol] + H2O [cytosol] + Maltohexaose [periplasm] => ADP C10H12N5O10P2 [cytosol] + H+ [cytosol] + Maltohexaose [cytosol] + Phosphate [cytosol]
   Genes: malE [KPN_04423] and malK [KPN_04424] and malG [KPN_04421] and malF [KPN_04422]

122. Maltopentaose transport via ABC system (periplasm)
   ATP C10H12N5O13P3 [cytosol] + H2O [cytosol] + Maltopentaose [periplasm] => ADP C10H12N5O10P2 [cytosol] + H+ [cytosol] + Maltopentaose [cytosol] + Phosphate [cytosol]
   Genes: malE [KPN_04423] and malK [KPN_04424] and malG [KPN_04421] and malF [KPN_04422]

123. Maltotriose transport via ABC system (periplasm), EC 3.6.3
   ATP C10H12N5O13P3 [cytosol] + H2O [cytosol] + Maltotriose C18H32O16 [periplasm] => ADP C10H12N5O10P2 [cytosol] + H+ [cytosol] + Maltotriose C18H32O16 [cytosol] + Phosphate [cytosol]
   Genes: malE [KPN_04423] and malK [KPN_04424] and malG [KPN_04421] and malF [KPN_04422]

124. Maltotetraose transport via ABC system (periplasm), EC 3.6.3
   ATP C10H12N5O13P3 [cytosol] + H2O [cytosol] + Maltotetraose [periplasm] => ADP C10H12N5O10P2 [cytosol] + H+ [cytosol] + Maltotetraose [cytosol] + Phosphate [cytosol]
   Genes: malE [KPN_04423] and malK [KPN_04424] and malG [KPN_04421] and malF [KPN_04422]

125. Maltose transport via ABC system (periplasm), EC 3.6.3.19
   ATP C10H12N5O13P3 [cytosol] + H2O [cytosol] + Maltose C12H22O11 [periplasm] => ADP C10H12N5O10P2 [cytosol] + H+ [cytosol] + Maltose C12H22O11 [cytosol] + Phosphate [cytosol]
   Genes: malE [KPN_04423] and malK [KPN_04424] and malG [KPN_04421] and malF [KPN_04422]

126. Maltose transport via PEP:Pyr PTS (periplasm)
   Maltose C12H22O11 [periplasm] + Phosphoenolpyruvate [cytosol] => Maltose 6'-phosphate [cytosol] + Pyruvate [cytosol]
   Genes: crr [KPN_02764] and malX [KPN_01512] and ptsI [KPN_02763] and ptsH [KPN_02762]

127. Malate transport via proton symport (2 H) (periplasm)
   2 H+ [periplasm] + L-Malate [periplasm] => 2 H+ [cytosol] + L-Malate [cytosol]
   Genes: dctA [KPN_03878]

128. Malate transport via proton symport (3 H) (periplasm)
   3 H+ [periplasm] + L-Malate [periplasm] => 3 H+ [cytosol] + L-Malate [cytosol]
   Genes: dcuA [KPN_04528] or dcuB [KPN_04367]

129. Mannose-6-phosphate transport via phosphate antiport (periplasm)
   D-Mannose 6-phosphate [periplasm] + 2 Phosphate [cytosol] => D-Mannose 6-phosphate [cytosol] + 2 Phosphate [periplasm]
   Genes: uhpT [KPN_04069]

130. L-arabinose transport via proton symport (periplasm)
   L-Arabinose [periplasm] + H+ [periplasm] <=> L-Arabinose [cytosol] + H+ [cytosol]
   Genes: araE [KPN_03264]

131. L-arabinose transport via proton antiport (periplasm)
   L-Arabinose [cytosol] + H+ [periplasm] => L-Arabinose [periplasm] + H+ [cytosol]
   Genes: sotB [KPN_01628]

132. Arginine/ornithine antiporter (periplasm)
   L-Arginine [periplasm] + Ornithine [cytosol] <=> L-Arginine [cytosol] + Ornithine [periplasm]
   Genes: ydgI [KPN_01524]

133. L-arginine transport out via proton antiport (cytoplasm to periplasm)
   L-Arginine [cytosol] + H+ [periplasm] => L-Arginine [periplasm] + H+ [cytosol]
   Genes: yggA [KPN_03352]

134. L-arginine transport via ABC system (periplasm), EC 3.6.3.21
   L-Arginine [periplasm] + ATP C10H12N5O13P3 [cytosol] + H2O [cytosol] => ADP C10H12N5O10P2 [cytosol] + L-Arginine [cytosol] + H+ [cytosol] + Phosphate [cytosol]
   Genes: (argT [KPN_02700] and hisQ [KPN_02698] and hisM [KPN_02697] and hisP [KPN_02696]) or (artP [KPN_00897] and artJ [KPN_00893] and artI [KPN_00896] and artM [KPN_00894] and artQ [KPN_00895])

135. Lysine/Cadaverine antiporter (periplasm)
   1,5-Diaminopentane [cytosol] + H+ [periplasm] + L-Lysine [periplasm] => 1,5-Diaminopentane [periplasm] + H+ [cytosol] + L-Lysine [cytosol]
   Genes: cadB [KPN_00499]

136. L-lysine transport out via proton antiport (cytoplasm to periplasm)
   H+ [periplasm] + L-Lysine [cytosol] => H+ [cytosol] + L-Lysine [periplasm]
   Genes: yggA [KPN_03352]

137. L-lysine transport via ABC system (periplasm), EC 3.6.3.21
   ATP C10H12N5O13P3 [cytosol] + H2O [cytosol] + L-Lysine [periplasm] => ADP C10H12N5O10P2 [cytosol] + H+ [cytosol] + L-Lysine [cytosol] + Phosphate [cytosol]
   Genes: argT [KPN_02700] and hisQ [KPN_02698] and hisM [KPN_02697] and hisP [KPN_02696]

138. Formate transport via proton symport (uptake only, periplasm)
   Formate [periplasm] + H+ [periplasm] => Formate [cytosol] + H+ [cytosol]
   Genes: focA [KPN_00932]

139. Formate transport via diffusion (cytoplasm to periplasm)
   Formate [cytosol] => Formate [periplasm]
   Genes: focA [KPN_00932]

140. Indole transport via proton symport, irreversible (periplasm)
   H+ [cytosol] + Indole [cytosol] => H+ [periplasm] + Indole [periplasm]
   Genes: acrF [KPN_03673] and acrE [KPN_03672]

141. Indole transport via proton symport, reversible (periplasm)
   H+ [periplasm] + Indole [periplasm] <=> H+ [cytosol] + Indole [cytosol]
   Genes: mtr [KPN_03569]

142. Lactose transport via proton aniport (periplasm)
   H+ [periplasm] + Lactose C12H22O11 [cytosol] => H+ [cytosol] + Lactose C12H22O11 [periplasm]
   Genes: sotB [KPN_01628] or setB [KPN_02601] or setA [KPN_00070]

143. Lactose transport via proton symport (periplasm)
   H+ [periplasm] + Lactose C12H22O11 [periplasm] <=> H+ [cytosol] + Lactose C12H22O11 [cytosol]
   Genes: lacY [KPN_01609]

Genes: malE, malG, malK, malF, ygeD, gabP, crr, ptsG, ptsI, ptsH, nagE, KPN_04044, eamA, KPN_00233, actP, nupG, nupC, yadT, btuC, btuD, kgtP, dppD, dppF, dppA, dppB, dppC, cycA, yaaJ, fhuC, fhuD, fhuB, araE, sotB, ydgI, argT, hisQ, hisM, hisP, artP, artJ, artI, artM, artQ, yggA, ptxA, ulaA, sgaB, ansP, arsB, gltL, gltJ, gltK, gltI, dctA, dcuA, dcuB, gltP, ssuA, ssuC, ssuB, tauA, tauB, tauC, cadB, yehX, yehY, yehW, yehZ, proW, proV, proX, proP, KPN_02734, lldP, uhpT, ybdA, focA, fruA, fruB, fucP, dcuC, ugpA, ugpC, ugpE, ugpB, KPN_01586, dgoT, gudP, garP, exuT, mglC, mglA, mglB, galP, gntU, gntT, malX, gltS, glpF, glpT, yliC, yliD, yliB, yliA, aqpZ, mhpT, hisJ, aroP, ybiF, rhtB, brnQ, acrF, acrE, mtr, msbA, setB, setA, lacY, rhaT